Base excision repair - Glaesserella parasuis KL0318
KEGG pathway hpak03410
Organism: Glaesserella parasuis KL0318 (Prokaryotes > Bacteria > other Gammaproteobacteria > Glaesserella)
Genes are placed on KEGG's reference pathway by orthology. The organism may not use every step.
Class: Genetic Information Processing > Replication and repair

Base excision repair (BER) is the predominant DNA damage repair pathway for the processing of small base lesions, derived from oxidation and alkylation damages. BER is normally defined as DNA repair initiated by lesion-specific DNA glycosylases and completed by either of the two sub-pathways: short-patch BER where only one nucleotide is replaced and long-patch BER where 2-13 nucleotides are replaced. Each sub-pathway of BER relies on the formation of protein complexes that assemble at the site of the DNA lesion and facilitate repair in a coordinated fashion. This process of complex formation appears to provide an increase in specificity and efficiency to the BER pathway, thereby facilitating the maintenance of genome integrity by preventing the accumulation of highly toxic repair intermediates.

## Genes
  JT17_00015: endonuclease III [K10773; EC 3.2.2.-, 4.2.99.18]
  JT17_08745: uracil-DNA glycosylase [K03648; EC 3.2.2.27]
  JT17_08630: adenine glycosylase [K03575; EC 3.2.2.31]
  JT17_09385: formamidopyrimidine-DNA glycosylase [K10563; EC 3.2.2.23, 4.2.99.18]
  JT17_02040: exodeoxyribonuclease III [K01142; EC 3.1.11.2]
  JT17_08335: endonuclease IV [K01151; EC 3.1.21.2]
  JT17_02690: DNA polymerase I [K02335; EC 2.7.7.7]
  JT17_02245: ssDNA exonuclease RecJ [K07462; EC 3.1.-.-]
  ligA (JT17_03575): NAD-dependent DNA ligase LigA [K01972; EC 6.5.1.2]
